One subsystem of SRR9220107.asm1 (Gibbons-Lab/2021_microbiome_course_data), a genome-scale metabolic model of an organism or community that the file does not name: 5 reactions and 16 genes.
The model file names no subsystems; reactions are grouped by the subsystem or pathway that their identifiers have in BiGG, VMH, KEGG or MetaCyc, so a group may be only a fragment of its pathway.

reaction | equation | compartment | EC | gene rule | PMID
Menaquinol oxidase  71 protons | 2 H+ [cytosol] + Menaquinol 7 [cytosol] + 0.5 O2 [cytosol] => H2O [cytosol] + 2 H+ [extracellular space] + Menaquinone 7 [cytosol] | several | - | (k141_32_10 and k141_32_11) or (k141_85_13 and k141_85_14) or (k141_200_148 and k141_243_15 and k141_243_16 and k141_32_10) | -
Menauinol oxidase  72 protons | 4 H+ [cytosol] + Menaquinol 7 [cytosol] + 0.5 O2 [cytosol] => H2O [cytosol] + 4 H+ [extracellular space] + Menaquinone 7 [cytosol] | several | - | k141_85_12 and k141_85_13 and k141_85_14 | -
FMN reductase  NADPH dependent | FMN C17H19N4O9P + H+ + NADPH => Flavin mononucleotide reduced C17H21N4O9P + NADP+ | cytosol | - | k141_119_107 | -
Heme O synthase | Farnesyl diphosphate + H2O + Protoheme => Heme O C49H56FeN4O5 + Diphosphate | cytosol | 2.5.1.- | k141_85_16 | -
Nitrate reductase | 2 H+ [cytosol] + Menaquinol 7 [cytosol] + Nitrate [cytosol] => H2O [cytosol] + 2 H+ [extracellular space] + Menaquinone 7 [cytosol] + Nitrite [cytosol] | several | - | k141_152_28 or (k141_100_9 and k141_152_28) or (k141_59_10 and k141_59_11 and k141_59_8) or (k141_59_10 and k141_59_11 and k141_59_9) | -

Subsystem: Membrane bioenergetics